One subsystem of 1316254.3 (emmamglass/PATHGENN), a genome-scale metabolic model of Veillonella parvula HSIVP1: 12 reactions and 18 genes.
The model file names no subsystems; reactions are grouped by the subsystem or pathway that their identifiers have in BiGG, VMH, KEGG or MetaCyc, so a group may be only a fragment of its pathway.
The model names genes by KEGG entries, such as vpr:Vpar_0748. These are probably homologs, not this organism's own genes.

- L-2-Aminoadipate + 2-Oxoglutarate <=> 2-Oxoadipate + L-Glutamate in the cytosol. 2-Aminoadipic Aminotransferase (EC 2.6.1.39), encoded by vpr:Vpar_0748.
- 2-Oxoglutarate + N-Succinyl-L-2,6-diaminopimelate <=> N-Succinyl-L-2-amino-6-oxopimelate + L-Glutamate in the cytosol. N-Succinyl-L-2,6-Diaminoheptanedioate:2-Oxoglutarate Amino-Transferase (EC 2.6.1.17), encoded by vpr:Vpar_1305.
- N-acetyl-LL-2,6-diaminopimelate + H2O <=> LL-2,6-Diaminopimelate + Acetate in the cytosol. N6-Acetyl-LL-2,6-diaminoheptanedioate amidohydrolase (EC 3.5.1.47), encoded by lkf:DNL43_07305.
- N-Succinyl-L-2,6-diaminopimelate + H2O <=> Succinate + LL-2,6-Diaminopimelate in the cytosol. N-Succinyl-LL-2,6-diaminoheptanedioate amidohydrolase (EC 3.5.1.18), encoded by tro:trd_1071.
- 2-Oxoglutarate + LL-2,6-Diaminopimelate => H2O + L-Glutamate + H+ + tetrahydrodipicolinate in the cytosol. Ll-Dap Aminotransferase (EC 2.6.1.83), encoded by vpr:Vpar_0331.
- tetrahydrodipicolinate + NAD <=> Dihydrodipicolinate + NADH + H+ in the cytosol. (S)-2,3,4,5-tetrahydropyridine-2,6-dicarboxylate:NAD(P)+ oxidoreductase (EC 1.3.1.26), encoded by vpr:Vpar_0928.
- NADP + tetrahydrodipicolinate <=> NADPH + H+ + Dihydrodipicolinate in the cytosol. (S)-2,3,4,5-tetrahydropyridine-2,6-dicarboxylate:NAD(P)+ oxidoreductase (EC 1.3.1.26), encoded by vpr:Vpar_0928.
- LL-2,6-Diaminopimelate <=> meso-2,6-Diaminopimelate in the cytosol. DAPE (EC 5.1.1.7), encoded by vpr:Vpar_1575.
- meso-2,6-Diaminopimelate + H+ => L-Lysine + CO2 in the cytosol. DAP-decarboxylase (EC 4.1.1.20), encoded by caer:CSV91_01285 or vpr:Vpar_1032.
- H2O + NADP + meso-2,6-Diaminopimelate <=> L-2-Amino-6-oxopimelate + NADPH + NH3 + H+ in the cytosol. meso-2,6-diaminoheptanedioate:NADP+ oxidoreductase (deaminating) (EC 1.4.1.16), encoded by vpr:Vpar_0329.
- UDP-N-acetylmuramoyl-L-alanyl-D-glutamate + ATP + meso-2,6-Diaminopimelate => UDP-N-acetylmuramoyl-L-alanyl-D-gamma-glutamyl-meso-2-6-diaminopimelate + ADP + Phosphate + H+ in the cytosol. Udp-N-Acetylmuramoyl-L-Alanyl-D-Glutamate:(L)-Meso-2,6-Diaminoheptanedioate Gamma-Ligase (Adp-Forming) (EC 6.3.2.13), encoded by vpr:Vpar_1117 or smur:BWP33_05770.
- UDP-N-acetylmuramoyl-L-alanyl-D-gamma-glutamyl-meso-2-6-diaminopimelate + ATP + Ala-Ala <=> UDP-N-acetylmuramoyl-L-alanyl-D-glutamyl-6-carboxy-L-lysyl-D-alanyl- D-alanine + ADP + Phosphate + H+ in the cytosol. UDP-N-acetylmuramoyl-L-alanyl-D-glutamyl-meso-2,6-diaminopimeloyl-D-alanyl-D-alanine synthetase (EC 6.3.2.10, 6.3.2.15), encoded by vdn:NCTC11831_00777 or dsf:UWK_01734 or hmo:HM1_1592 or net:Neut_0908 or vpr:Vpar_1116 or halk:CUU95_12670.

Genes: caer:CSV91_01285, vpr:Vpar_1032, vpr:Vpar_0748, vdn:NCTC11831_00777, dsf:UWK_01734, hmo:HM1_1592, net:Neut_0908, vpr:Vpar_1116, halk:CUU95_12670, vpr:Vpar_0329, vpr:Vpar_1117, smur:BWP33_05770, lkf:DNL43_07305, vpr:Vpar_0928, tro:trd_1071, vpr:Vpar_1305, vpr:Vpar_0331, vpr:Vpar_1575

Subsystem: Lysine biosynthesis